One subsystem of 2420313.3 (emmamglass/PATHGENN), a genome-scale metabolic model of Enterococcus sp. FDAARGOS_553: 3 reactions and 4 genes.
The model file names no subsystems; reactions are grouped by the subsystem or pathway that their identifiers have in BiGG, VMH, KEGG or MetaCyc, so a group may be only a fragment of its pathway.
Identifiers like efi:OG1RF_10106 are KEGG genes, often of other species, which seem to stand in for this genome's matching genes.

1. 3,4-Dihydroxyphenylglycolaldehyde Reductase, EC 1.1.1.1
   3,4-Dihydroxymandelaldehyde + NADH + H+ ⇌ 3,4-Dihydroxyphenylethyleneglycol + NAD  (cytosol)
   Genes: efi:OG1RF_10106 or ecas:ECBG_01601 or ecas:ECBG_00351 or reh:H16_B1699

2. L-Tyrosine Ammonia-Lyase (Trans-P-Hydroxycinnamate-Forming), EC 4.3.1.23, 4.3.1.25
   L-Tyrosine → 4-Coumarate + NH3  (cytosol)

3. L-Tyrosine Phenol-Lyase (Deaminating; Pyruvate-Forming), EC 4.1.99.2
   H2O + L-Tyrosine → Phenol + NH3 + Pyruvate  (cytosol)

Subsystem: Tyrosine metabolism